One subsystem of AGORA2 Streptococcus agalactiae GB00557, a genome-scale metabolic model of Streptococcus agalactiae GB00557, version 2.01: 4 reactions and 6 genes.

reaction | equation | compartment | EC | gene rule | PMID
Retinol Dehydrogenase (All-Trans) | Nicotinamide adenine dinucleotide + All-trans-Retinol ⇌ proton + Nicotinamide adenine dinucleotide - reduced + All-trans-Retinal | cytosol | 1.1.1.1, 1.1.1.105 | QOR44_RS07990 [WP_001200719.1] or SAG0329_RS114695 or SAG0329_RS114690 | -
Retinol Isomerase (11-Cis) | All-trans-Retinol ⇌ 11-cis-retinol | cytosol | 5.2.1.7 | tpiA [WP_000087883.1] | -
Long-Chain-Alcohol O-Fatty-Acyltransferase | Palmitoyl-CoA (n-C16:0CoA) + 11-cis-retinol ⇌ 11-Cis-Retinyl-Palmitate + Coenzyme A | cytosol | 2.3.1.75, 2.3.1.76, 2.3.1.135 | WP_032456148.1 or SAG0329_RS119720 | -
Acyl-CoA:retinol O-acyltransferase | Acyl coenzyme A + All-trans-Retinol ⇌ Retinyl Ester + Coenzyme A + proton | cytosol | - | WP_032456148.1 or SAG0329_RS119720 | -

Genes: WP_032456148.1, SAG0329_RS119720, QOR44_RS07990, SAG0329_RS114695, SAG0329_RS114690, tpiA

Subsystem: Vitamin A metabolism